One subsystem of SRR9274689.asm1 (Gibbons-Lab/2021_microbiome_course_data), a genome-scale metabolic model of an organism or community that the file does not name: 4 reactions and 4 genes.
The model file names no subsystems; reactions are grouped by the subsystem or pathway that their identifiers have in BiGG, VMH, KEGG or MetaCyc, so a group may be only a fragment of its pathway.

1. FMN reductase  NADPH dependent
   FMN C17H19N4O9P + H+ + NADPH → Flavin mononucleotide reduced C17H21N4O9P + NADP+  (cytosol)
   Genes: k141_189_25
   MetaNetX MNXR99608

2. Menaquinol oxidase  71 protons
   2 H+ [cytosol] + Menaquinol 7 [cytosol] + 0.5 O2 [cytosol] → H2O [cytosol] + 2 H+ [extracellular space] + Menaquinone 7 [cytosol]
   Genes: k141_192_156
   MetaNetX MNXR97037

3. NADH dehydrogenase  Menaquinone 7  no proton
   H+ + Menaquinone 7 + NADH → Menaquinol 7 + NAD+  (cytosol)
   Genes: k141_2_8
   Rhea 35559, 35560; MetaNetX MNXR101871

4. Nitrate reductase
   2 H+ [cytosol] + Menaquinol 7 [cytosol] + Nitrate [cytosol] → H2O [cytosol] + 2 H+ [extracellular space] + Menaquinone 7 [cytosol] + Nitrite [cytosol]
   Genes: k141_61_16
   MetaNetX MNXR102059

Subsystem: Membrane bioenergetics